icosapentaenoate biosynthesis III (8-desaturase, mammals) in an organism or community that the file does not name
Subsystem of Leptolyngbya_sp.O-77 (paromita98/RECONSTRUCTION-OF-GENOME-SCALE-METABOLIC-MODEL), a genome-scale metabolic model of an organism or community that the file does not name. It holds 33 reactions and 1 gene.

reaction | equation | compartment | EC | gene rule | PMID
Butanoate:CoA ligase (AMP-forming) | ATP + CoA + Butyrate => PPi + H+ + AMP + Butyryl-CoA | cytosol | 6.2.1.2, 6.2.1.3 | NZ_AP017367_1_2399742_2401505 | -
Palmitate:CoA ligase (AMP-forming) | ATP + CoA + Palmitate => PPi + H+ + AMP + Palmitoyl-CoA | cytosol | 6.2.1.2, 6.2.1.3 | NZ_AP017367_1_2399742_2401505 | -
FACOAL140(ISO) | ATP + CoA + fa1 => PPi + AMP + fa1coa | cytosol | 6.2.1.2, 6.2.1.3 | NZ_AP017367_1_2399742_2401505 | -
FACOAL150(anteiso) | ATP + CoA + fa4 => PPi + AMP + fa4coa | cytosol | 6.2.1.2, 6.2.1.3 | NZ_AP017367_1_2399742_2401505 | -
FACOAL150(ISO) | ATP + CoA + fa3 => PPi + AMP + fa3coa | cytosol | 6.2.1.2, 6.2.1.3 | NZ_AP017367_1_2399742_2401505 | -
FACOAL160(ISO) | ATP + CoA + fa6 => PPi + AMP + fa6coa | cytosol | 6.2.1.2, 6.2.1.3 | NZ_AP017367_1_2399742_2401505 | -
FACOAL170(anteiso) | ATP + CoA + fa12 => PPi + AMP + fa12coa | cytosol | 6.2.1.2, 6.2.1.3 | NZ_AP017367_1_2399742_2401505 | -
FACOAL170(ISO) | ATP + CoA + fa11 => PPi + AMP + fa11coa | cytosol | 6.2.1.2, 6.2.1.3 | NZ_AP017367_1_2399742_2401505 | -
acyl-coenzyme A ligase | ATP + CoA + Myristic acid => PPi + H+ + AMP + Myristoyl-CoA | cytosol | 6.2.1.2, 6.2.1.3 | NZ_AP017367_1_2399742_2401505 | -
fatty-acid-CoA ligase (decanoate transport via vectoral Co-A coupling) | ATP [cytosol] + CoA [cytosol] + H+ [extracellular space] + Decanoate [extracellular space] => PPi [cytosol] + 2 H+ [cytosol] + AMP [cytosol] + Decanoyl-CoA [cytosol] | several | 6.2.1.2, 6.2.1.3 | NZ_AP017367_1_2399742_2401505 | -
fatty-acid-CoA ligase (dodecanoate transport via vectoral Co-A coupling) | ATP [cytosol] + CoA [cytosol] + H+ [extracellular space] + ddca [extracellular space] => PPi [cytosol] + 2 H+ [cytosol] + AMP [cytosol] + Lauroyl-CoA [cytosol] | several | 6.2.1.2, 6.2.1.3 | NZ_AP017367_1_2399742_2401505 | -
fatty-acid-CoA ligase (tetradecanoate transport via vectoral Co-A coupling) | ATP [cytosol] + CoA [cytosol] + H+ [extracellular space] + Myristic acid [extracellular space] => PPi [cytosol] + 2 H+ [cytosol] + AMP [cytosol] + Myristoyl-CoA [cytosol] | several | 6.2.1.2, 6.2.1.3 | NZ_AP017367_1_2399742_2401505 | -
fatty-acid-CoA ligase (tetradecenoate transport via vectoral Co-A coupling) | ATP [cytosol] + CoA [cytosol] + H+ [extracellular space] + tetradecenoate [extracellular space] => PPi [cytosol] + H+ [cytosol] + AMP [cytosol] + Tetradecenoyl-CoA [cytosol] | several | 6.2.1.2, 6.2.1.3 | NZ_AP017367_1_2399742_2401505 | -
fatty-acid-CoA ligase (hexadecanoate transport via vectoral Co-A coupling) | ATP [cytosol] + CoA [cytosol] + H+ [extracellular space] + Palmitate [extracellular space] => PPi [cytosol] + 2 H+ [cytosol] + AMP [cytosol] + Palmitoyl-CoA [cytosol] | several | 6.2.1.2, 6.2.1.3 | NZ_AP017367_1_2399742_2401505 | -
fatty-acid-CoA ligase (hexadecenoate transport via vectoral Co-A coupling) | ATP [cytosol] + CoA [cytosol] + H+ [extracellular space] + hexadecenoate [extracellular space] => PPi [cytosol] + H+ [cytosol] + AMP [cytosol] + Hexadecenoyl-CoA [cytosol] | several | 6.2.1.2, 6.2.1.3 | NZ_AP017367_1_2399742_2401505 | -
fatty-acid-CoA ligase (octadecanoate transport via vectoral Co-A coupling) | ATP [cytosol] + CoA [cytosol] + H+ [extracellular space] + ocdca [extracellular space] => PPi [cytosol] + 2 H+ [cytosol] + AMP [cytosol] + strcoa [cytosol] | several | 6.2.1.2, 6.2.1.3 | NZ_AP017367_1_2399742_2401505 | -
fatty-acid-CoA ligase (octadecenoate transport via vectoral Co-A coupling) | ATP [cytosol] + CoA [cytosol] + H+ [extracellular space] + octadecenoate [extracellular space] => PPi [cytosol] + H+ [cytosol] + AMP [cytosol] + Octadecenoyl-CoA [cytosol] | several | 6.2.1.2, 6.2.1.3 | NZ_AP017367_1_2399742_2401505 | -
fatty-acid-CoA ligase (hexanoate transport via vectoral Co-A coupling) | ATP [cytosol] + CoA [cytosol] + H+ [extracellular space] + Hexanoate [extracellular space] => PPi [cytosol] + 2 H+ [cytosol] + AMP [cytosol] + Hexanoyl-CoA [cytosol] | several | 6.2.1.2, 6.2.1.3 | NZ_AP017367_1_2399742_2401505 | -
fatty-acid-CoA ligase (octanoate transport via vectoral Co-A coupling) | ATP [cytosol] + CoA [cytosol] + H+ [extracellular space] + octanoate [extracellular space] => PPi [cytosol] + 2 H+ [cytosol] + AMP [cytosol] + Octanoyl-CoA [cytosol] | several | 6.2.1.2, 6.2.1.3 | NZ_AP017367_1_2399742_2401505 | -
octanoyl-CoA ligase | ATP + CoA + octanoate => PPi + H+ + AMP + Octanoyl-CoA | cytosol | 6.2.1.2, 6.2.1.3 | NZ_AP017367_1_2399742_2401505 | -
fatty-acid--CoA ligase (octadecynoate) | ATP + CoA + octadecynoate => PPi + AMP + Octadecynoyl-CoA | cytosol | 6.2.1.2, 6.2.1.3 | NZ_AP017367_1_2399742_2401505 | -
acyl-coenzyme A ligase | ATP + CoA + ocdca => PPi + H+ + AMP + strcoa | cytosol | 6.2.1.2, 6.2.1.3 | NZ_AP017367_1_2399742_2401505 | -
acyl-coenzyme A ligase | ATP + CoA + ddca => PPi + H+ + AMP + Lauroyl-CoA | cytosol | 6.2.1.2, 6.2.1.3 | NZ_AP017367_1_2399742_2401505 | -
fatty-acid--CoA ligase (decanoate), peroxisomal | ATP + CoA + Decanoate => PPi + H+ + AMP + Decanoyl-CoA | cytosol | 6.2.1.2, 6.2.1.3 | NZ_AP017367_1_2399742_2401505 | -
fatty-acid--CoA ligase (Iso-C16:1) | ATP + CoA + Fatty acid (Iso-C16:1) <=> PPi + H+ + AMP + Iso-C16:1 CoA | cytosol | 6.2.1.2, 6.2.1.3 | NZ_AP017367_1_2399742_2401505 | -
fatty-acid--CoA ligase (anteiso-C17:1) | ATP + CoA + Fatty acid (Anteiso-C17:1) <=> PPi + H+ + AMP + Anteiso-C17:1 CoA | cytosol | 6.2.1.2, 6.2.1.3 | NZ_AP017367_1_2399742_2401505 | -
fatty-acid--CoA ligase (Iso-C17:1) | ATP + CoA + Fatty acid (Iso-C17:1) <=> PPi + H+ + AMP + Iso-C17:1 CoA | cytosol | 6.2.1.2, 6.2.1.3 | NZ_AP017367_1_2399742_2401505 | -
fatty-acid--CoA ligase (Iso-C14:0) | ATP + CoA + fa1 => PPi + AMP + Iso-C14:0 CoA | cytosol | 6.2.1.2, 6.2.1.3 | NZ_AP017367_1_2399742_2401505 | -
fatty-acid--CoA ligase (anteiso-C15:0) | ATP + CoA + fa4 => PPi + AMP + Anteiso-C15:0 CoA | cytosol | 6.2.1.2, 6.2.1.3 | NZ_AP017367_1_2399742_2401505 | -
fatty-acid--CoA ligase (Iso-C15:0) | ATP + CoA + fa3 => PPi + AMP + Iso-C15:0 CoA | cytosol | 6.2.1.2, 6.2.1.3 | NZ_AP017367_1_2399742_2401505 | -
fatty-acid--CoA ligase (Iso-C16:0) | ATP + CoA + fa6 => PPi + AMP + Iso-C16:0 CoA | cytosol | 6.2.1.2, 6.2.1.3 | NZ_AP017367_1_2399742_2401505 | -
fatty-acid--CoA ligase (Iso-C17:0) | ATP + CoA + fa11 => PPi + AMP + Iso-C17:0 CoA | cytosol | 6.2.1.2, 6.2.1.3 | NZ_AP017367_1_2399742_2401505 | -
acyl coa transferase (c18:1(c9)) | ATP + CoA + Oleate => PPi + H+ + AMP + cis-octadec-9-enoyl-coa | cytosol | 6.2.1.2, 6.2.1.3 | NZ_AP017367_1_2399742_2401505 | -